Phenylalanine metabolism in Ligilactobacillus salivarius
Subsystem of Lactobacillus salivarius strain CCuG2753OB (Tjmoutinho/Lactobacillus), a genome-scale metabolic model of Ligilactobacillus salivarius. It holds 4 reactions and 4 genes.
The model file names no subsystems; reactions are grouped by the subsystem or pathway that their identifiers have in BiGG, VMH, KEGG or MetaCyc, so a group may be only a fragment of its pathway.

reaction | equation | compartment | EC | gene rule | PMID
2-phenylacetamide amidohydrolase | H2O + H+ + 2-Phenylacetamide <-> NH3 + PACT | cytosol | 3.5.1.4 | 1624__SBML_DOTBSBML_DOT__peg_._731 | -
acetaldehyde:NAD+ oxidoreductase (CoA-acetylating) | NAD + CoA + Acetaldehyde <-> NADH + Acetyl-CoA + H+ | cytosol | 1.2.1.10 | 1624__SBML_DOTBSBML_DOT__peg_._698 | -
(S)-3-hydroxyacyl-CoA:NAD+ oxidoreductase | NAD + 4 H+ + (3S)-3-Hydroxyadipyl-CoA <-> NADH + 3-Oxoadipyl-CoA | cytosol | 1.1.1.157, 1.1.1.35 | 1624__SBML_DOTBSBML_DOT__peg_._839 or 1624__SBML_DOTBSBML_DOT__peg_._839 | -
L-Phenylalanine:2-oxoglutarate aminotransferase | 2-Oxoglutarate + L-Phenylalanine <-> L-Glutamate + Phenylpyruvate | cytosol | 2.6.1.1, 2.6.1.5, 2.6.1.57 | 1624__SBML_DOTBSBML_DOT__peg_._1360 | -

Genes: 1624__SBML_DOTBSBML_DOT__peg_._731, 1624__SBML_DOTBSBML_DOT__peg_._698, 1624__SBML_DOTBSBML_DOT__peg_._839, 1624__SBML_DOTBSBML_DOT__peg_._1360